Transport, extracellular in Bacillus subtilis subsp. subtilis str. 168
Subsystem of TrH1_transposed_filled_constrained (YahyaFarooqi/AntiGEM), a genome-scale metabolic model of Bacillus subtilis subsp. subtilis str. 168. It holds 8 reactions and 5 genes.
The model file names no subsystems; reactions are grouped by the subsystem or pathway that their identifiers have in BiGG, VMH, KEGG or MetaCyc, so a group may be only a fragment of its pathway.

reaction | equation | compartment | EC | gene rule | PMID
Acetate reversible transport via proton symport | Acetate [cytosol] + H+ [cytosol] -> Acetate [extracellular space] + H+ [extracellular space] | several | - | - | -
CO2 transporter via diffusion | CO2 [cytosol] -> CO2 [extracellular space] | several | - | - | -
Citrate reversible transport via symport | Citrate [extracellular space] + H+ [extracellular space] <-> Citrate [cytosol] + H+ [cytosol] | several | - | cimH or yraO | -
Glycine reversible transport via proton symport | Glycine [extracellular space] + H+ [extracellular space] -> Glycine [cytosol] + H+ [cytosol] | several | - | - | - Closed in the default model.
H2O transport via diffusion | H2O [cytosol] -> H2O [extracellular space] | several | - | - | -
Glycolate transport via proton symport, reversible | Glycolate [cytosol] + H+ [cytosol] -> Glycolate [extracellular space] + H+ [extracellular space] | several | - | lctP or lutP | -
O2 transport  diffusion | O2 [extracellular space] -> O2 [cytosol] | several | - | - | -
Ammonia reversible transport | Ammonium [extracellular space] <-> Ammonium [cytosol] | several | - | amtB | -

Genes: cimH, yraO, lctP, lutP, amtB